A KEGG organism pathway
Organism: Staphylococcus aureus subsp. aureus HO 5096 0412 (MRSA) (Prokaryotes > Bacteria > Bacilli > Staphylococcus)
Projected from a reference pathway through KEGG orthologs, so not all of it need apply to this organism.

Reaction sequence 1 (genes listed for only part of it):
1) L-Histidine => Urocanate. L-Histidine <=> Urocanate + Ammonia (R01168, EC 4.3.1.3). Catalysed by histidine ammonia-lyase: hutH (SAEMRSA15_00080).
2) Urocanate => 4-Imidazolone-5-propanoate. 4-Imidazolone-5-propanoate <=> Urocanate + H2O (R02914, EC 4.2.1.49). Catalysed by urocanate hydratase: hutU (SAEMRSA15_22290).
3) 4-Imidazolone-5-propanoate => N-Formimino-L-glutamate. 4-Imidazolone-5-propanoate + H2O <=> N-Formimino-L-glutamate (R02288, EC 3.5.2.7). Catalysed by imidazolonepropionase: hutI (SAEMRSA15_22280).
4) N-Formimino-L-glutamate => N-Formyl-L-glutamate. Reaction R02286. No gene is listed for this step.
5) N-Formyl-L-glutamate => L-Glutamate. Reaction R00525. No gene is listed for this step.
Alternative to steps 4-5: N-Formimino-L-glutamate => L-Glutamate. N-Formimino-L-glutamate + H2O <=> L-Glutamate + Formamide (R02285, EC 3.5.3.8). Catalysed by formiminoglutamase: SAEMRSA15_22310.

Reaction sequence 2 (genes listed for only part of it):
1) 5-Phospho-alpha-D-ribose 1-diphosphate <=> 1-(5-Phospho-D-ribosyl)-ATP. 1-(5-Phospho-D-ribosyl)-ATP + Diphosphate <=> ATP + 5-Phospho-alpha-D-ribose 1-diphosphate (R01071, EC 2.4.2.17). Catalysed by ATP phosphoribosyltransferase: hisG (SAEMRSA15_25850).
2) 1-(5-Phospho-D-ribosyl)-ATP => Phosphoribosyl-AMP. 1-(5-Phospho-D-ribosyl)-ATP + H2O <=> Phosphoribosyl-AMP + Diphosphate (R04035, EC 3.6.1.31). Catalysed by phosphoribosyl-AMP cyclohydrolase / phosphoribosyl-ATP pyrophosphohydrolase: hisIE (SAEMRSA15_25780).
3) Phosphoribosyl-AMP => 5-(5-Phospho-D-ribosylaminoformimino)-1-(5-phosphoribosyl)-imidazole-4-carboxamide. Phosphoribosyl-AMP + H2O <=> 5-(5-Phospho-D-ribosylaminoformimino)-1-(5-phosphoribosyl)-imidazole-4-carboxamide (R04037, EC 3.5.4.19). Catalysed by phosphoribosyl-AMP cyclohydrolase / phosphoribosyl-ATP pyrophosphohydrolase: hisIE.
4) 5-(5-Phospho-D-ribosylaminoformimino)-1-(5-phosphoribosyl)-imidazole-4-carboxamide <=> N-(5'-Phospho-D-1'-ribulosylformimino)-5-amino-1-(5''-phospho-D-ribosyl)-4-imidazolecarboxamide (R04640, EC 5.3.1.16). Catalysed by phosphoribosylformimino-5-aminoimidazole carboxamide ribotide isomerase: hisA (SAEMRSA15_25800).
5) N-(5'-Phospho-D-1'-ribulosylformimino)-5-amino-1-(5''-phospho-D-ribosyl)-4-imidazolecarboxamide => D-erythro-1-(Imidazol-4-yl)glycerol 3-phosphate. N-(5'-Phospho-D-1'-ribulosylformimino)-5-amino-1-(5''-phospho-D-ribosyl)-4-imidazolecarboxamide + L-Glutamine <=> D-erythro-1-(Imidazol-4-yl)glycerol 3-phosphate + 1-(5'-Phosphoribosyl)-5-amino-4-imidazolecarboxamide + L-Glutamate (R04558, EC 4.3.2.10). Catalysed by imidazole glycerol-phosphate synthase subunit HisF: hisF (SAEMRSA15_25790); imidazole glycerol-phosphate synthase subunit HisH: hisH (SAEMRSA15_25810).
6) D-erythro-1-(Imidazol-4-yl)glycerol 3-phosphate => 3-(Imidazol-4-yl)-2-oxopropyl phosphate. D-erythro-1-(Imidazol-4-yl)glycerol 3-phosphate <=> 3-(Imidazol-4-yl)-2-oxopropyl phosphate + H2O (R03457, EC 4.2.1.19). Catalysed by imidazoleglycerol-phosphate dehydratase: hisB (SAEMRSA15_25820).
7) 3-(Imidazol-4-yl)-2-oxopropyl phosphate <=> L-Histidinol phosphate. L-Histidinol phosphate + 2-Oxoglutarate <=> 3-(Imidazol-4-yl)-2-oxopropyl phosphate + L-Glutamate (R03243, EC 2.6.1.9). Catalysed by histidinol-phosphate aminotransferase: SAEMRSA15_06500, SAEMRSA15_25830.
8) L-Histidinol phosphate => L-Histidinol. Reaction R03013. No gene is listed for this step.
9) L-Histidinol => L-Histidinal. L-Histidinol + NAD+ <=> L-Histidinal + NADH + H+ (R03012, EC 1.1.1.23). Catalysed by histidinol dehydrogenase: hisD (SAEMRSA15_25840).
10) L-Histidinal => L-Histidine. L-Histidinal + H2O + NAD+ <=> L-Histidine + NADH + H+ (R01163, EC 1.1.1.23). Catalysed by histidinol dehydrogenase: hisD.

Further reactions:
Imidazole-4-acetaldehyde => Imidazole-4-acetate. Imidazole-4-acetaldehyde + NAD+ + H2O <=> Imidazole-4-acetate + NADH + H+ (R04065, EC 1.2.1.3). Catalysed by aldehyde dehydrogenase (NAD+): SAEMRSA15_01330, SAEMRSA15_20300.

The pathway described above: Histidine metabolism - Staphylococcus aureus subsp. aureus HO 5096 0412 (MRSA)
KEGG pathway sux00340
Class: Metabolism > Amino acid metabolism

Modules complete in this genome:
Histidine degradation, histidine => N-formiminoglutamate => glutamate (M00045)
